Lactobacillus sakei subsp sakei DSM 20017 JCM 1157 (complicatedZ/CGP): Fatty acid synthesis
Organism: an organism or community that the file does not name
98 reactions and 6 genes.

1. 2-methylpropionyl-ACPmalonyl-[acyl-carrier-protein] C-acyltransferase (decarboxylating) (3OAS2M3), EC 2.3.1.41
   2-methylpropionyl-ACP,isobutyryl-ACP + H+ + Malonyl-[acyl-carrier protein] => 4-methyl-3-oxo-pentanoyl-ACP + acyl carrier protein + CO2  (cytosol)
   Genes: LEUCM_RS08095 and LEUCM_RS08075

2. 4-methyl-3-oxo-pentanoyl-ACPNADP+ oxidoreductase (3OAR4M5), EC 1.1.1.100
   4-methyl-3-oxo-pentanoyl-ACP + H+ + NADPH <=> 4-methyl-3-hydroxy-pentanoyl-ACP + NADP+  (cytosol)
   Genes: LEUCM_RS08080 or LEUCM_RS00060 or LEUCM_RS09660

3. 3-methylbutanoyl-ACPmalonyl-[acyl-carrier-protein] C-acyltransferase (decarboxylating) (3OAS3M4), EC 2.3.1.41
   3-methylbutanoyl-ACP,isovaleryl-ACP + H+ + Malonyl-[acyl-carrier protein] => 5-methyl-3-oxo-hexanoyl-ACP + acyl carrier protein + CO2  (cytosol)
   Genes: LEUCM_RS08095 and LEUCM_RS08075

4. 5-methyl-3-oxo-hexanoyl-ACPNADP+ oxidoreductase (3OAR5M6), EC 1.1.1.100
   5-methyl-3-oxo-hexanoyl-ACP + H+ + NADPH <=> 5-methyl-3-hydroxy-hexanoyl-ACP + NADP+  (cytosol)
   Genes: LEUCM_RS09660 or LEUCM_RS00060 or LEUCM_RS08080

5. 5-methyl-3-hydroxy-hexanoyl-ACP hydro-lyase (3HAD5M6), EC 4.2.1.59
   5-methyl-3-hydroxy-hexanoyl-ACP => 5-methyl-trans-hex-2-enoyl-ACP + H2O  (cytosol)

6. 5-methyl-trans-hex-2-enoyl-ACPNAD+ oxidoreductase (A-specific) (EAR5M6x), EC 1.3.1.9
   5-methyl-trans-hex-2-enoyl-ACP + H+ + NADH => 5-methyl-hexanoyl-ACP + NAD+  (cytosol)
   Genes: LEUCM_RS08045

7. 5-methyl-hexanoyl-ACPmalonyl-[acyl-carrier-protein] C-acyltransferase (decarboxylating) (3OAS5M6), EC 2.3.1.41
   5-methyl-hexanoyl-ACP + H+ + Malonyl-[acyl-carrier protein] => 7-methyl-3-oxo-octanoyl-ACP + acyl carrier protein + CO2  (cytosol)
   Genes: LEUCM_RS08095 and LEUCM_RS08075

8. 7-methyl-3-oxo-octanoyl-ACPNADP+ oxidoreductase (3OAR7M8), EC 1.1.1.100
   7-methyl-3-oxo-octanoyl-ACP + H+ + NADPH <=> 7-methyl-3-hydroxy-octanoyl-ACP + NADP+  (cytosol)
   Genes: LEUCM_RS00060 or LEUCM_RS08080 or LEUCM_RS09660

9. 7-methyl-3-hydroxy-octanoyl-ACP hydro-lyase (3HAD7M8), EC 4.2.1.59
   7-methyl-3-hydroxy-octanoyl-ACP => 7-methyl-trans-oct-2-enoyl-ACP + H2O  (cytosol)

10. 7-methyl-trans-oct-2-enoyl-ACPNAD+ oxidoreductase (A-specific) (EAR7M8x), EC 1.3.1.9
   7-methyl-trans-oct-2-enoyl-ACP + H+ + NADH => 7-methyl-octanoyl-ACP + NAD+  (cytosol)
   Genes: LEUCM_RS08045

11. 7-methyl-octanoyl-ACPmalonyl-[acyl-carrier-protein] C-acyltransferase (decarboxylating) (3OAS7M8), EC 2.3.1.41
   7-methyl-octanoyl-ACP + H+ + Malonyl-[acyl-carrier protein] => 9-methyl-3-oxo-decanoyl-ACP + acyl carrier protein + CO2  (cytosol)
   Genes: LEUCM_RS08075 and LEUCM_RS08095

12. 9-methyl-3-oxo-decanoyl-ACPNADP+ oxidoreductase (3OAR9M10), EC 1.1.1.100
   9-methyl-3-oxo-decanoyl-ACP + H+ + NADPH <=> 9-methyl-3-hydroxy-decanoyl-ACP + NADP+  (cytosol)
   Genes: LEUCM_RS00060 or LEUCM_RS08080 or LEUCM_RS09660

13. 9-methyl-3-hydroxy-decanoyl-ACP hydro-lyase (3HAD9M10), EC 4.2.1.59
   9-methyl-3-hydroxy-decanoyl-ACP => 9-methyl-trans-dec-2-enoyl-ACP + H2O  (cytosol)

14. 9-methyl-trans-dec-2-enoyl-ACPNAD+ oxidoreductase (A-specific) (EAR9M10x), EC 1.3.1.9
   9-methyl-trans-dec-2-enoyl-ACP + H+ + NADH => 9-methyl-decanoyl-ACP + NAD+  (cytosol)
   Genes: LEUCM_RS08045

15. 9-methyl-decanoyl-ACPmalonyl-[acyl-carrier-protein] C-acyltransferase (decarboxylating) (3OAS9M10), EC 2.3.1.41
   9-methyl-decanoyl-ACP + H+ + Malonyl-[acyl-carrier protein] => 11-methyl-3-oxo-dodecanoyl-ACP + acyl carrier protein + CO2  (cytosol)
   Genes: LEUCM_RS08095 and LEUCM_RS08075

16. 11-methyl-3-oxo-dodecanoyl-ACPNADP+ oxidoreductase (3OAR11M12), EC 1.1.1.100
   11-methyl-3-oxo-dodecanoyl-ACP + H+ + NADPH <=> 11-methyl-3-hydroxy-dodecanoyl-ACP + NADP+  (cytosol)
   Genes: LEUCM_RS00060 or LEUCM_RS08080 or LEUCM_RS09660

17. 11-methyl-3-hydroxy-dodecanoyl-ACP hydro-lyase (3HAD11M12), EC 4.2.1.59
   11-methyl-3-hydroxy-dodecanoyl-ACP => 11-methyl-trans-dodec-2-enoyl-ACP + H2O  (cytosol)

18. 11-methyl-trans-dodec-2-enoyl-ACPNAD+ oxidoreductase (A-specific) (EAR11M12x), EC 1.3.1.9
   11-methyl-trans-dodec-2-enoyl-ACP + H+ + NADH => 11-methyl-dodecanoyl-ACP + NAD+  (cytosol)
   Genes: LEUCM_RS08045

19. 11-methyl-dodecanoyl-ACPmalonyl-[acyl-carrier-protein] C-acyltransferase (decarboxylating) (3OAS11M12), EC 2.3.1.41
   11-methyl-dodecanoyl-ACP + H+ + Malonyl-[acyl-carrier protein] => 13-methyl-3-oxo-tetra-decanoyl-ACP + acyl carrier protein + CO2  (cytosol)
   Genes: LEUCM_RS08095 and LEUCM_RS08075

20. 13-methyl-3-oxo-tetra-decanoyl-ACPNADP+ oxidoreductase (3OAR13M14), EC 1.1.1.100
   13-methyl-3-oxo-tetra-decanoyl-ACP + H+ + NADPH <=> 13-methyl-3-hydroxy-tetra-decanoyl-ACP + NADP+  (cytosol)
   Genes: LEUCM_RS08080 or LEUCM_RS00060 or LEUCM_RS09660

21. 13-methyl-3-hydroxy-tetra-decanoyl-ACP hydro-lyase (3HAD13M14), EC 4.2.1.59
   13-methyl-3-hydroxy-tetra-decanoyl-ACP => 13-methyl-trans-tetra-dec-2-enoyl-ACP + H2O  (cytosol)

22. 13-methyl-trans-tetra-dec-2-enoyl-ACPNAD+ oxidoreductase (A-specific) (EAR13M14x), EC 1.3.1.9
   13-methyl-trans-tetra-dec-2-enoyl-ACP + H+ + NADH => 13-methyl-tetra-decanoyl-ACP + NAD+  (cytosol)
   Genes: LEUCM_RS08045

23. 13-methyl-tetra-decanoyl-ACPmalonyl-[acyl-carrier-protein] C-acyltransferase (decarboxylating) (3OAS13M14), EC 2.3.1.41
   13-methyl-tetra-decanoyl-ACP + H+ + Malonyl-[acyl-carrier protein] => 15-methyl-3-oxo-hexa-decanoyl-ACP + acyl carrier protein + CO2  (cytosol)
   Genes: LEUCM_RS08075 and LEUCM_RS08095

24. 15-methyl-3-oxo-hexa-decanoyl-ACPNADP+ oxidoreductase (3OAR15M16), EC 1.1.1.100
   15-methyl-3-oxo-hexa-decanoyl-ACP + H+ + NADPH <=> 15-methyl-3-hydroxy-hexa-decanoyl-ACP + NADP+  (cytosol)
   Genes: LEUCM_RS08080 or LEUCM_RS00060 or LEUCM_RS09660

25. 15-methyl-3-hydroxy-hexa-decanoyl-ACP hydro-lyase (3HAD15M16), EC 4.2.1.59
   15-methyl-3-hydroxy-hexa-decanoyl-ACP => 15-methyl-trans-hexa-dec-2-enoyl-ACP + H2O  (cytosol)

26. 15-methyl-trans-hexa-dec-2-enoyl-ACPNAD+ oxidoreductase (A-specific) (EAR15M16x), EC 1.3.1.9
   15-methyl-trans-hexa-dec-2-enoyl-ACP + H+ + NADH => 15-methyl-hexa-decanoyl-ACP + NAD+  (cytosol)
   Genes: LEUCM_RS08045

27. 4-methyl-3-oxo-hexanoyl-ACPmalonyl-[acyl-carrier-protein] C-acyltransferase (decarboxylating) (3OAS4M3O6), EC 2.3.1.41
   2-methylbutanoyl-ACP,2-methylbutyryl-ACP + H+ + Malonyl-[acyl-carrier protein] => 4-methyl-3-oxo-hexanoyl-ACP + acyl carrier protein + CO2  (cytosol)
   Genes: LEUCM_RS08095 and LEUCM_RS08075

28. 4-methyl-3-oxo-hexanoyl-ACPNADP+ oxidoreductase (3OAR4M6), EC 1.1.1.100
   4-methyl-3-oxo-hexanoyl-ACP + H+ + NADPH <=> 4-methyl-3-hydroxy-hexanoyl-ACP + NADP+  (cytosol)
   Genes: LEUCM_RS00060 or LEUCM_RS08080 or LEUCM_RS09660

29. 4-methyl-3-hydroxy-hexanoyl-ACP hydro-lyase (3HAD4M6), EC 4.2.1.59
   4-methyl-3-hydroxy-hexanoyl-ACP => 4-methyl-trans-hex-2-enoyl-ACP + H2O  (cytosol)

30. 4-methyl-trans-hex-2-enoyl-ACPNAD+ oxidoreductase (A-specific) (EAR4M6x), EC 1.3.1.9
   4-methyl-trans-hex-2-enoyl-ACP + H+ + NADH => 4-methyl-hexanoyl-ACP + NAD+  (cytosol)
   Genes: LEUCM_RS08045

31. 4-methyl-hexanoyl-ACPmalonyl-[acyl-carrier-protein] C-acyltransferase (decarboxylating) (3OAS4M6), EC 2.3.1.41
   4-methyl-hexanoyl-ACP + H+ + Malonyl-[acyl-carrier protein] => 6-methyl-3-oxo-octanoyl-ACP + acyl carrier protein + CO2  (cytosol)
   Genes: LEUCM_RS08095 and LEUCM_RS08075

32. 6-methyl-3-oxo-octanoyl-ACPNADP+ oxidoreductase (3OAR6M8), EC 1.1.1.100
   6-methyl-3-oxo-octanoyl-ACP + H+ + NADPH <=> 6-methyl-3-hydroxy-octanoyl-ACP + NADP+  (cytosol)
   Genes: LEUCM_RS09660 or LEUCM_RS08080 or LEUCM_RS00060

33. 6-methyl-3-hydroxy-octanoyl-ACP hydro-lyase (3HAD6M8), EC 4.2.1.59
   6-methyl-3-hydroxy-octanoyl-ACP => 6-methyl-trans-oct-2-enoyl-ACP + H2O  (cytosol)

34. 6-methyl-trans-oct-2-enoyl-ACPNAD+ oxidoreductase (A-specific) (EAR6M8x), EC 1.3.1.9
   6-methyl-trans-oct-2-enoyl-ACP + H+ + NADH => 6-methyl-octanoyl-ACP + NAD+  (cytosol)
   Genes: LEUCM_RS08045

35. 6-methyl-octanoyl-ACPmalonyl-[acyl-carrier-protein] C-acyltransferase (decarboxylating) (3OAS6M8), EC 2.3.1.41
   6-methyl-octanoyl-ACP + H+ + Malonyl-[acyl-carrier protein] => 8-methyl-3-oxo-decanoyl-ACP + acyl carrier protein + CO2  (cytosol)
   Genes: LEUCM_RS08095 and LEUCM_RS08075

36. 8-methyl-3-oxo-decanoyl-ACPNADP+ oxidoreductase (3OAR8M10), EC 1.1.1.100
   8-methyl-3-oxo-decanoyl-ACP + H+ + NADPH <=> 8-methyl-3-hydroxy-decanoyl-ACP + NADP+  (cytosol)
   Genes: LEUCM_RS09660 or LEUCM_RS08080 or LEUCM_RS00060

37. 8-methyl-3-hydroxy-decanoyl-ACP hydro-lyase (3HAD8M10), EC 4.2.1.59
   8-methyl-3-hydroxy-decanoyl-ACP => 8-methyl-trans-dec-2-enoyl-ACP + H2O  (cytosol)

38. 8-methyl-trans-dec-2-enoyl-ACPNAD+ oxidoreductase (A-specific) (EAR8M10x), EC 1.3.1.9
   8-methyl-trans-dec-2-enoyl-ACP + H+ + NADH => 8-methyl-decanoyl-ACP + NAD+  (cytosol)
   Genes: LEUCM_RS08045

39. 8-methyl-decanoyl-ACPmalonyl-[acyl-carrier-protein] C-acyltransferase (decarboxylating) (3OAS8M10), EC 2.3.1.41
   8-methyl-decanoyl-ACP + H+ + Malonyl-[acyl-carrier protein] => 10-methyl-3-oxo-dodecanoyl-ACP + acyl carrier protein + CO2  (cytosol)
   Genes: LEUCM_RS08075 and LEUCM_RS08095

40. 10-methyl-3-oxo-dodecanoyl-ACPNADP+ oxidoreductase (3OAR10M12), EC 1.1.1.100
   10-methyl-3-oxo-dodecanoyl-ACP + H+ + NADPH <=> 10-methyl-3-hydroxy-dodecanoyl-ACP + NADP+  (cytosol)
   Genes: LEUCM_RS09660 or LEUCM_RS00060 or LEUCM_RS08080

41. 10-methyl-3-hydroxy-dodecanoyl-ACP hydro-lyase (3HAD10M12), EC 4.2.1.59
   10-methyl-3-hydroxy-dodecanoyl-ACP => 10-methyl-trans-dodec-2-enoyl-ACP + H2O  (cytosol)

42. 10-methyl-trans-dodec-2-enoyl-ACPNAD+ oxidoreductase (A-specific) (EAR10M12x), EC 1.3.1.9
   10-methyl-trans-dodec-2-enoyl-ACP + H+ + NADH => 10-methyl-dodecanoyl-ACP + NAD+  (cytosol)
   Genes: LEUCM_RS08045

43. 10-methyl-dodecanoyl-ACPmalonyl-[acyl-carrier-protein] C-acyltransferase (decarboxylating) (3OAS10M12), EC 2.3.1.41
   10-methyl-dodecanoyl-ACP + H+ + Malonyl-[acyl-carrier protein] => 12-methyl-3-oxo-tetra-decanoyl-ACP + acyl carrier protein + CO2  (cytosol)
   Genes: LEUCM_RS08075 and LEUCM_RS08095

44. 12-methyl-3-oxo-tetra-decanoyl-ACPNADP+ oxidoreductase (3OAR12M14), EC 1.1.1.100
   12-methyl-3-oxo-tetra-decanoyl-ACP + H+ + NADPH <=> 12-methyl-3-hydroxy-tetra-decanoyl-ACP + NADP+  (cytosol)
   Genes: LEUCM_RS09660 or LEUCM_RS00060 or LEUCM_RS08080

45. 12-methyl-3-hydroxy-tetra-decanoyl-ACP hydro-lyase (3HAD12M14), EC 4.2.1.59
   12-methyl-3-hydroxy-tetra-decanoyl-ACP => 12-methyl-trans-tetra-dec-2-enoyl-ACP + H2O  (cytosol)

46. 12-methyl-trans-tetra-dec-2-enoyl-ACPNAD+ oxidoreductase (A-specific) (EAR12M14x), EC 1.3.1.9
   12-methyl-trans-tetra-dec-2-enoyl-ACP + H+ + NADH => 12-methyl-tetra-decanoyl-ACP + NAD+  (cytosol)
   Genes: LEUCM_RS08045

47. 12-methyl-tetra-decanoyl-ACPmalonyl-[acyl-carrier-protein] C-acyltransferase (decarboxylating) (3OAS12M14), EC 2.3.1.41
   12-methyl-tetra-decanoyl-ACP + H+ + Malonyl-[acyl-carrier protein] => 14-methyl-3-oxo-hexa-decanoyl-ACP + acyl carrier protein + CO2  (cytosol)
   Genes: LEUCM_RS08095 and LEUCM_RS08075

48. 14-methyl-3-oxo-hexa-decanoyl-ACPNADP+ oxidoreductase (3OAR14M16), EC 1.1.1.100
   14-methyl-3-oxo-hexa-decanoyl-ACP + H+ + NADPH <=> 14-methyl-3-hydroxy-hexa-decanoyl-ACP + NADP+  (cytosol)
   Genes: LEUCM_RS08080 or LEUCM_RS00060 or LEUCM_RS09660

49. 14-methyl-3-hydroxy-hexa-decanoyl-ACP hydro-lyase (3HAD14M16), EC 4.2.1.59
   14-methyl-3-hydroxy-hexa-decanoyl-ACP => 14-methyl-trans-hexa-dec-2-enoyl-ACP + H2O  (cytosol)

50. 14-methyl-trans-hexa-dec-2-enoyl-ACPNAD+ oxidoreductase (A-specific) (EAR14M16x), EC 1.3.1.9
   14-methyl-trans-hexa-dec-2-enoyl-ACP + H+ + NADH => 14-methyl-hexa-decanoyl-ACP + NAD+  (cytosol)
   Genes: LEUCM_RS08045

51. 10-methyl-trans-undec-2-enoyl-ACPNAD+ oxidoreductase (A-specific) (EAR10M11x), EC 1.3.1.9
   10-methyl-trans-undec-2-enoyl-ACP + H+ + NADH => 10-methyl-undecanoyl-ACP + NAD+  (cytosol)
   Genes: LEUCM_RS08045

52. 10-methyl-undecanoyl-ACPmalonyl-[acyl-carrier-protein] C-acyltransferase (decarboxylating) (3OAS10M11), EC 2.3.1.41
   10-methyl-undecanoyl-ACP + H+ + Malonyl-[acyl-carrier protein] => 12-methyl-3-oxo-tridecanoyl-ACP + acyl carrier protein + CO2  (cytosol)
   Genes: LEUCM_RS08095 and LEUCM_RS08075

53. 12-methyl-3-oxo-tridecanoyl-ACPNADP+ oxidoreductase (3OAR12M13), EC 1.1.1.100
   12-methyl-3-oxo-tridecanoyl-ACP + H+ + NADPH <=> 12-methyl-3-hydroxy-tridecanoyl-ACP + NADP+  (cytosol)
   Genes: LEUCM_RS00060 or LEUCM_RS08080 or LEUCM_RS09660

54. 12-methyl-trans-tridec-2-enoyl-ACPNAD+ oxidoreductase (A-specific) (EAR12M13x), EC 1.3.1.9
   12-methyl-trans-tridec-2-enoyl-ACP + H+ + NADH => 12-methyl-tridecanoyl-ACP + NAD+  (cytosol)
   Genes: LEUCM_RS08045

55. 12-methyl-tridecanoyl-ACPmalonyl-[acyl-carrier-protein] C-acyltransferase (decarboxylating) (3OAS12M13), EC 2.3.1.41
   12-methyl-tridecanoyl-ACP + H+ + Malonyl-[acyl-carrier protein] => 14-methyl-3-oxo-pentadecanoyl-ACP + acyl carrier protein + CO2  (cytosol)
   Genes: LEUCM_RS08075 and LEUCM_RS08095

56. 14-methyl-3-oxo-pentadecanoyl-ACPNADP+ oxidoreductase (3OAR14M15), EC 1.1.1.100
   14-methyl-3-oxo-pentadecanoyl-ACP + H+ + NADPH <=> 14-methyl-3-hydroxy-pentadecanoyl-ACP + NADP+  (cytosol)
   Genes: LEUCM_RS08080 or LEUCM_RS00060 or LEUCM_RS09660

57. 14-methyl-trans-pentadec-2-enoyl-ACPNAD+ oxidoreductase (A-specific) (EAR14M15x), EC 1.3.1.9
   14-methyl-trans-pentadec-2-enoyl-ACP + H+ + NADH => 14-methyl-pentadecanoyl-ACP + NAD+  (cytosol)
   Genes: LEUCM_RS08045

58. 4-methyl-trans-pent-2-enoyl-ACPNAD+ oxidoreductase (A-specific) (EAR4M5x), EC 1.3.1.9
   4-methyl-trans-pent-2-enoyl-ACP + H+ + NADH => 4-methyl-pentanoyl-ACP + NAD+  (cytosol)
   Genes: LEUCM_RS08045

59. 4-methyl-pentanoyl-ACPmalonyl-[acyl-carrier-protein] C-acyltransferase (decarboxylating) (3OAS4M5), EC 2.3.1.41
   4-methyl-pentanoyl-ACP + H+ + Malonyl-[acyl-carrier protein] => 6-methyl-3-oxo-heptanoyl-ACP + acyl carrier protein + CO2  (cytosol)
   Genes: LEUCM_RS08095 and LEUCM_RS08075

60. 6-methyl-3-oxo-heptanoyl-ACPNADP+ oxidoreductase (3OAR6M7), EC 1.1.1.100
   6-methyl-3-oxo-heptanoyl-ACP + H+ + NADPH <=> 6-methyl-3-hydroxy-heptanoyl-ACP + NADP+  (cytosol)
   Genes: LEUCM_RS09660 or LEUCM_RS00060 or LEUCM_RS08080

61. 6-methyl-trans-hept-2-enoyl-ACPNAD+ oxidoreductase (A-specific) (EAR6M7x), EC 1.3.1.9
   6-methyl-trans-hept-2-enoyl-ACP + H+ + NADH => 6-methyl-heptanoyl-ACP + NAD+  (cytosol)
   Genes: LEUCM_RS08045

62. 6-methyl-heptanoyl-ACPmalonyl-[acyl-carrier-protein] C-acyltransferase (decarboxylating) (3OAS6M7), EC 2.3.1.41
   6-methyl-heptanoyl-ACP + H+ + Malonyl-[acyl-carrier protein] => 8-methyl-3-oxo-nonanoyl-ACP + acyl carrier protein + CO2  (cytosol)
   Genes: LEUCM_RS08075 and LEUCM_RS08095

63. 8-methyl-3-oxo-nonanoyl-ACPNADP+ oxidoreductase (3OAR8M9), EC 1.1.1.100
   8-methyl-3-oxo-nonanoyl-ACP + H+ + NADPH <=> 8-methyl-3-hydroxy-nonanoyl-ACP + NADP+  (cytosol)
   Genes: LEUCM_RS08080 or LEUCM_RS00060 or LEUCM_RS09660

64. 8-methyl-trans-non-2-enoyl-ACPNAD+ oxidoreductase (A-specific) (EAR8M9x), EC 1.3.1.9
   8-methyl-trans-non-2-enoyl-ACP + H+ + NADH => 8-methyl-nonanoyl-ACP + NAD+  (cytosol)
   Genes: LEUCM_RS08045

65. 8-methyl-nonanoyl-ACPmalonyl-[acyl-carrier-protein] C-acyltransferase (decarboxylating) (3OAS8M9), EC 2.3.1.41
   8-methyl-nonanoyl-ACP + H+ + Malonyl-[acyl-carrier protein] => 10-methyl-3-oxo-undecanoyl-ACP + acyl carrier protein + CO2  (cytosol)
   Genes: LEUCM_RS08095 and LEUCM_RS08075

66. 10-methyl-3-oxo-undecanoyl-ACPNADP+ oxidoreductase (3OAR10M11), EC 1.1.1.100
   10-methyl-3-oxo-undecanoyl-ACP + H+ + NADPH <=> 10-methyl-3-hydroxy-undecanoyl-ACP + NADP+  (cytosol)
   Genes: LEUCM_RS09660 or LEUCM_RS00060 or LEUCM_RS08080

67. beta-ketoacyl-ACP synthase (KAS14), EC 2.3.1.41
   Acetyl-ACP + H+ + Malonyl-[acyl-carrier protein] => acyl carrier protein + Acetoacetyl-ACP + CO2  (cytosol)
   Genes: LEUCM_RS08075 and LEUCM_RS08095

68. 3-oxoacyl-[acyl-carrier-protein] reductase (n-C4:0) (3OAR40), EC 1.1.1.100
   Acetoacetyl-ACP + H+ + NADPH <=> (3R)-3-Hydroxyacyl-[acyl-carrier protein] + NADP+  (cytosol)
   Genes: LEUCM_RS09660 or LEUCM_RS00060 or LEUCM_RS08080

69. 3-hydroxyacyl-[acyl-carrier-protein] dehydratase (n-C4:0) (3HAD40), EC 4.2.1.59
   (3R)-3-Hydroxyacyl-[acyl-carrier protein] => But-2-enoyl-[acyl-carrier protein] + H2O  (cytosol)

70. enoyl-[acyl-carrier-protein] reductase (NADH) (n-C4:0) (EAR40x), EC 1.3.1.9
   But-2-enoyl-[acyl-carrier protein] + H+ + NADH => Butyryl-ACP (n-C4:0ACP) + NAD+  (cytosol)
   Genes: LEUCM_RS08045

71. 3-oxoacyl-[acyl-carrier-protein] synthase (n-C6:0) (3OAS60), EC 2.3.1.41
   Butyryl-ACP (n-C4:0ACP) + H+ + Malonyl-[acyl-carrier protein] => 3-Oxohexanoyl-[acyl-carrier protein] + acyl carrier protein + CO2  (cytosol)
   Genes: LEUCM_RS08095 and LEUCM_RS08075

72. 3-oxoacyl-[acyl-carrier-protein] reductase (n-C6:0) (3OAR60), EC 1.1.1.100
   3-Oxohexanoyl-[acyl-carrier protein] + H+ + NADPH <=> (R)-3-Hydroxyhexanoyl-[acyl-carrier protein] + NADP+  (cytosol)
   Genes: LEUCM_RS00060 or LEUCM_RS08080 or LEUCM_RS09660

73. 3-hydroxyacyl-[acyl-carrier-protein] dehydratase (n-C6:0) (3HAD60), EC 4.2.1.59
   (R)-3-Hydroxyhexanoyl-[acyl-carrier protein] => H2O + trans-Hex-2-enoyl-[acyl-carrier protein]  (cytosol)

74. enoyl-[acyl-carrier-protein] reductase (NADH) (n-C6:0) (EAR60x), EC 1.3.1.9
   H+ + NADH + trans-Hex-2-enoyl-[acyl-carrier protein] => Hexanoyl-ACP (n-C6:0ACP) + NAD+  (cytosol)
   Genes: LEUCM_RS08045

75. 3-oxoacyl-[acyl-carrier-protein] synthase (n-C8:0) (3OAS80), EC 2.3.1.41
   H+ + Hexanoyl-ACP (n-C6:0ACP) + Malonyl-[acyl-carrier protein] => 3-Oxooctanoyl-[acyl-carrier protein] + acyl carrier protein + CO2  (cytosol)
   Genes: LEUCM_RS08075 and LEUCM_RS08095

76. 3-oxoacyl-[acyl-carrier-protein] reductase (n-C8:0) (3OAR80), EC 1.1.1.100
   3-Oxooctanoyl-[acyl-carrier protein] + H+ + NADPH <=> (R)-3-Hydroxyoctanoyl-[acyl-carrier protein] + NADP+  (cytosol)
   Genes: LEUCM_RS00060 or LEUCM_RS08080 or LEUCM_RS09660

77. 3-hydroxyacyl-[acyl-carrier-protein] dehydratase (n-C8:0) (3HAD80), EC 4.2.1.59
   (R)-3-Hydroxyoctanoyl-[acyl-carrier protein] => H2O + trans-Oct-2-enoyl-[acyl-carrier protein]  (cytosol)

78. enoyl-[acyl-carrier-protein] reductase (NADH) (n-C8:0) (EAR80x), EC 1.3.1.9
   H+ + NADH + trans-Oct-2-enoyl-[acyl-carrier protein] => NAD+ + Octanoyl-ACP (n-C8:0ACP)  (cytosol)
   Genes: LEUCM_RS08045

79. 3-oxoacyl-[acyl-carrier-protein] synthase (n-C10:0) (3OAS100), EC 2.3.1.41
   H+ + Malonyl-[acyl-carrier protein] + Octanoyl-ACP (n-C8:0ACP) => 3-Oxodecanoyl-[acyl-carrier protein] + acyl carrier protein + CO2  (cytosol)
   Genes: LEUCM_RS08075 and LEUCM_RS08095

80. 3-oxoacyl-[acyl-carrier-protein] reductase (n-C10:0) (3OAR100), EC 1.1.1.100
   3-Oxodecanoyl-[acyl-carrier protein] + H+ + NADPH <=> (R)-3-Hydroxydecanoyl-[acyl-carrier protein] + NADP+  (cytosol)
   Genes: LEUCM_RS09660 or LEUCM_RS08080 or LEUCM_RS00060

81. 3-hydroxyacyl-[acyl-carrier-protein] dehydratase (n-C10:0) (3HAD100), EC 4.2.1.59
   (R)-3-Hydroxydecanoyl-[acyl-carrier protein] => H2O + trans-Dec-2-enoyl-[acyl-carrier protein]  (cytosol)

82. enoyl-[acyl-carrier-protein] reductase (NADH) (n-C10:0) (EAR100x), EC 1.3.1.9
   H+ + NADH + trans-Dec-2-enoyl-[acyl-carrier protein] => Decanoyl-ACP (n-C10:0ACP) + NAD+  (cytosol)
   Genes: LEUCM_RS08045

83. 3-oxoacyl-[acyl-carrier-protein] synthase (n-C12:0) (3OAS120), EC 2.3.1.41
   Decanoyl-ACP (n-C10:0ACP) + H+ + Malonyl-[acyl-carrier protein] => 3-Oxododecanoyl-[acyl-carrier protein] + acyl carrier protein + CO2  (cytosol)
   Genes: LEUCM_RS08095 and LEUCM_RS08075

84. 3-oxoacyl-[acyl-carrier-protein] reductase (n-C12:0) (3OAR120), EC 1.1.1.100
   3-Oxododecanoyl-[acyl-carrier protein] + H+ + NADPH <=> (R)-3-Hydroxydodecanoyl-[acyl-carrier protein] + NADP+  (cytosol)
   Genes: LEUCM_RS09660 or LEUCM_RS00060 or LEUCM_RS08080

85. 3-hydroxyacyl-[acyl-carrier-protein] dehydratase (n-C12:0) (3HAD120), EC 4.2.1.59
   (R)-3-Hydroxydodecanoyl-[acyl-carrier protein] => H2O + trans-Dodec-2-enoyl-[acyl-carrier protein]  (cytosol)

86. enoyl-[acyl-carrier-protein] reductase (NADH) (n-C12:0) (EAR120x), EC 1.3.1.9
   H+ + NADH + trans-Dodec-2-enoyl-[acyl-carrier protein] => Dodecanoyl-ACP (n-C12:0ACP) + NAD+  (cytosol)
   Genes: LEUCM_RS08045

87. 3-oxoacyl-[acyl-carrier-protein] synthase (n-C14:0) (3OAS140), EC 2.3.1.41
   Dodecanoyl-ACP (n-C12:0ACP) + H+ + Malonyl-[acyl-carrier protein] => 3-Oxotetradecanoyl-[acyl-carrier protein] + acyl carrier protein + CO2  (cytosol)
   Genes: LEUCM_RS08075 and LEUCM_RS08095

88. 3-oxoacyl-[acyl-carrier-protein] reductase (n-C14:0) (3OAR140), EC 1.1.1.100
   3-Oxotetradecanoyl-[acyl-carrier protein] + H+ + NADPH <=> (R)-3-Hydroxytetradecanoyl-[acyl-carrier protein] + NADP+  (cytosol)
   Genes: LEUCM_RS09660 or LEUCM_RS00060 or LEUCM_RS08080

89. 3-hydroxyacyl-[acyl-carrier-protein] dehydratase (n-C14:0) (3HAD140), EC 4.2.1.59
   (R)-3-Hydroxytetradecanoyl-[acyl-carrier protein] => H2O + trans-Tetradec-2-enoyl-[acyl-carrier protein]  (cytosol)

90. enoyl-[acyl-carrier-protein] reductase (NADH) (n-C14:0) (EAR140x), EC 1.3.1.9
   H+ + NADH + trans-Tetradec-2-enoyl-[acyl-carrier protein] => Myristoyl-ACP (n-C14:0ACP) + NAD+  (cytosol)
   Genes: LEUCM_RS08045

91. 3-oxoacyl-[acyl-carrier-protein] synthase (n-C16:0) (3OAS160), EC 2.3.1.41
   H+ + Malonyl-[acyl-carrier protein] + Myristoyl-ACP (n-C14:0ACP) => 3-Oxohexadecanoyl-[acyl-carrier protein] + acyl carrier protein + CO2  (cytosol)
   Genes: LEUCM_RS08095 and LEUCM_RS08075

92. 3-oxoacyl-[acyl-carrier-protein] reductase (n-C16:0) (3OAR160), EC 1.1.1.100
   3-Oxohexadecanoyl-[acyl-carrier protein] + H+ + NADPH <=> R-3-hydroxypalmitoyl-[acyl-carrier protein] + NADP+  (cytosol)
   Genes: LEUCM_RS09660 or LEUCM_RS00060 or LEUCM_RS08080

93. 3-hydroxyacyl-[acyl-carrier-protein] dehydratase (n-C16:0) (3HAD160), EC 4.2.1.59
   R-3-hydroxypalmitoyl-[acyl-carrier protein] => H2O + trans-Hexadec-2-enoyl-[acyl-carrier protein]  (cytosol)

94. enoyl-[acyl-carrier-protein] reductase (NADH) (n-C16:0) (EAR160x), EC 1.3.1.9
   H+ + NADH + trans-Hexadec-2-enoyl-[acyl-carrier protein] => NAD+ + Palmitoyl-ACP (n-C16:0ACP)  (cytosol)
   Genes: LEUCM_RS08045

95. 3-oxoacyl-[acyl-carrier-protein] synthase (n-C18:0) (3OAS180), EC 2.3.1.41
   H+ + Malonyl-[acyl-carrier protein] + Palmitoyl-ACP (n-C16:0ACP) => 3-Oxooctadecanoyl-[acyl-carrier protein] + acyl carrier protein + CO2  (cytosol)
   Genes: LEUCM_RS08075 and LEUCM_RS08095

96. 3-oxoacyl-[acyl-carrier-protein] reductase (n-C18:0) (3OAR180), EC 1.1.1.100
   3-Oxooctadecanoyl-[acyl-carrier protein] + H+ + NADPH <=> (R)-3-Hydroxyoctadecanoyl-[acyl-carrier protein] + NADP+  (cytosol)
   Genes: LEUCM_RS09660 or LEUCM_RS00060 or LEUCM_RS08080

97. 3-hydroxyacyl-[acyl-carrier-protein] dehydratase (n-C18:0) (3HAD180), EC 4.2.1.59
   (R)-3-Hydroxyoctadecanoyl-[acyl-carrier protein] => H2O + trans-octadec-2-enoyl-[acyl-carrier protein]  (cytosol)

98. enoyl-[acyl-carrier-protein] reductase (NADH) (n-C18:0) (EAR180x), EC 1.3.1.9
   H+ + NADH + trans-octadec-2-enoyl-[acyl-carrier protein] => NAD+ + Octadecanoyl-ACP (n-C18:0ACP)  (cytosol)
   Genes: LEUCM_RS08045